filtered-Reactions.tbl (DriesClose/Validation-PaRMMoSaHN): NADH to cytochrome bd oxidase electron transfer I
Organism: an organism or community that the file does not name
13 reactions and 7 genes.

- H+ + NADH + Menaquinone 7 -> NAD + mql7 in the cytosol. quinone reductase (EC 7.1.1.2, 1.6.5.3), encoded by EGBHEG_01910.
- H+ + NADH + Q -> NAD + QH2 in the cytosol. NADH:ubiquinone oxidoreductase (EC 7.1.1.2, 1.6.5.3), encoded by (EGBHEG_02490 and EGBHEG_02510 and EGBHEG_02515 and EGBHEG_02520 and (EGBHEG_06455 or EGBHEG_10855)) or EGBHEG_01910.
- 5 H+ [cytosol] + NADH [cytosol] + Ubiquinone-8 [cytosol] <-> NAD [cytosol] + 4 H+ [extracellular space] + Ubiquinol-8 [cytosol]. NADH dehydrogenase (ubiquinone-8 & 3 protons) (periplasm) (EC 7.1.1.2, 1.6.5.3), encoded by EGBHEG_01910.
- H+ + NADH + Ubiquinone-8 -> NAD + Ubiquinol-8 in the cytosol. dihydronicotinamide adenine dinucleotide-coenzyme Q reductase (EC 7.1.1.2, 1.6.5.3), encoded by EGBHEG_01910.
- H+ + NADH + Ubiquinone-6 -> NAD + Ubiquinol-6 in the cytosol. Complex I dehydrogenase (EC 7.1.1.2, 1.6.5.3), encoded by EGBHEG_01910.
- 5 H+ [cytosol] + NADH [cytosol] + Menaquinone 7 [cytosol] -> NAD [cytosol] + 4 H+ [extracellular space] + mql7 [cytosol]. NADH dehydrogenase (menaquinone-7 & 4 protons) (EC 7.1.1.2, 1.6.5.3), encoded by EGBHEG_01910.
- 5 H+ [cytosol] + NADH [cytosol] + methylmenaquinone 7 [cytosol] <-> NAD [cytosol] + 4 H+ [extracellular space] + methymenaquinol 7 [cytosol]. NADH dehydrogenase (methylmenaquinone-7 & 4 protons) (EC 7.1.1.2, 1.6.5.3), encoded by EGBHEG_01910.
- H+ + NADH + Menaquinone 8 -> NAD + Menaquinol 8 in the cytosol. NADH dehydrogenase (menaquinone-8 & 0 protons) (EC 7.1.1.2, 1.6.5.3), encoded by EGBHEG_01910.
- NAD [cytosol] + 3 H+ [extracellular space] + Menaquinol 8 [cytosol] -> 4 H+ [cytosol] + NADH [cytosol] + Menaquinone 8 [cytosol]. NADH dehydrogenase (menaquinone-8 & 3 protons) (periplasm) (EC 7.1.1.2, 1.6.5.3), encoded by EGBHEG_01910.
- 3 H+ [cytosol] + NADH [cytosol] + Menaquinone 8 [cytosol] -> NAD [cytosol] + 2 H+ [extracellular space] + Menaquinol 8 [cytosol]. NADH dehydrogenase (menaquinone-8 & 2 protons) (EC 7.1.1.2, 1.6.5.3), encoded by EGBHEG_01910.
- NAD [cytosol] + 3 H+ [extracellular space] + 2-Demethylmenaquinol 8 [cytosol] -> 4 H+ [cytosol] + NADH [cytosol] + 2-Demethylmenaquinone 8 [cytosol]. NADH dehydrogenase (demethylmenaquinone-8 & 3 protons) (periplasm) (EC 7.1.1.2, 1.6.5.3), encoded by EGBHEG_01910.
- H+ + NADH + 2-Demethylmenaquinone 8 -> NAD + 2-Demethylmenaquinol 8 in the cytosol. quinone reductase (EC 7.1.1.2, 1.6.5.3), encoded by EGBHEG_01910.
- 3.8 H+ [cytosol] + NADH [cytosol] + 2-Demethylmenaquinone 8 [cytosol] -> NAD [cytosol] + 2.8 H+ [extracellular space] + 2-Demethylmenaquinol 8 [cytosol]. NADH dehydrogenase (demethylmenaquinone-8 & 2.8 protons) (EC 7.1.1.2, 1.6.5.3), encoded by EGBHEG_01910.

Genes: EGBHEG_01910, EGBHEG_02490, EGBHEG_02510, EGBHEG_02515, EGBHEG_02520, EGBHEG_06455, EGBHEG_10855